A KEGG organism pathway
Organism: Vibrio coralliilyticus OCN014 (Prokaryotes > Bacteria > other Gammaproteobacteria > Vibrio)
Projected from a reference pathway through KEGG orthologs, so not all of it need apply to this organism.
Only part of this genome's gene assignments is listed here.

Reaction sequence 1 (genes listed for only part of it):
Step 1: Sulfate => Adenylyl sulfate. ATP + Sulfate <=> Diphosphate + Adenylyl sulfate (R00529, EC 2.7.7.4). Catalysed by sulfate adenylyltransferase subunit 1: JV59_37735; sulfate adenylyltransferase subunit 2: JV59_37740.
Step 2: Adenylyl sulfate => 3'-Phosphoadenylyl sulfate. Reaction R00509.
Step 3: 3'-Phosphoadenylyl sulfate => Sulfite. Reaction R02021.
Step 4: Sulfite => Hydrogen sulfide. Hydrogen sulfide + 3 NADP+ + 3 H2O <=> Sulfite + 3 NADPH + 3 H+ (R00858, EC 1.8.1.2). Catalysed by sulfite reductase (NADPH) flavoprotein alpha-component: cysJ (JV59_37560).

Name of this pathway: Sulfur cycle - Vibrio coralliilyticus OCN014
KEGG pathway vct01320
Class: Pathway map

Modules complete in this genome:
Assimilatory sulfate reduction, sulfate => H2S (M00176)
